One subsystem of matlab (sysbiolux/ISB705MetabolicNetworkModeling), a genome-scale metabolic model of Homo sapiens: 14 reactions and 9 genes.

reaction | equation | compartment | EC | gene rule | PMID
"Formate-Tetrahydrofolate Ligase, Mitochondrial" | ATP + Formic acid + Tetrahydrofolic acid -> 10-Formyltetrahydrofolate + ADP + Phosphate | mitochondrion | 6.3.4.3 | MTHFD1L or MTHFD1 | -
"Methenyltetrahydrifikate Cyclohydrolase, Mitochondrial" | H2O + "5,10-Methenyltetrahydrofolic acid" <-> 10-Formyltetrahydrofolate + Hydrogen Ion | mitochondrion | 3.5.4.9 | MTHFD1L or MTHFD2 | -
"Methylenetetrahydrofolate Dehydrogenase (NADP), Mitochondrial" | NADP + "5,10-Methylene-THF" <-> NADPH + "5,10-Methenyltetrahydrofolic acid" | mitochondrion | 1.5.1.5 | MTHFD1L or MTHFD2 or MTHFD1 | -
5-Methyltetrahydrofolate:NAD+ Oxidoreductase / Ec:1.5.1.20 | NAD + 5-Methyltetrahydrofolic acid <-> 2 Hydrogen Ion + NADH + "5,10-Methylene-THF" | cytosol | 1.5.1.20 | MTHFR | -
Dihydrofolate Reductase | Hydrogen Ion + NADPH + Dihydrofolic acid -> NADP + Tetrahydrofolic acid | cytosol | 1.5.1.3 | DHFR | -
Folylpolyglutamyl Synthetase | 6 L-Glutamic acid + 6 ATP + Tetrahydrofolic acid -> 6 Hydrogen Ion + 6 ADP + 6 Phosphate + Heptaglutamyl Folate (Thf) | cytosol | 6.3.2.17 | FPGS | -
Gamma-Glutamyl Hydrolase | 6 H2O + Heptaglutamyl Folate (Thf) -> 6 L-Glutamic acid + Tetrahydrofolic acid | cytosol | 3.4.19.9 | GGH | -
Formate-Tetrahydrofolate Ligase | ATP + Formic acid + Tetrahydrofolic acid -> 10-Formyltetrahydrofolate + ADP + Phosphate | cytosol | 6.3.2.17 | MTHFD1L or MTHFD1 | -
Formyltetrahydrofolate Dehydrogenase | 10-Formyltetrahydrofolate + H2O + NADP -> Hydrogen Ion + NADPH + CO2 + Tetrahydrofolic acid | cytosol | 1.5.1.6 | ALDH1L1 or ALDH1L2 | -
Methenyltetrahydrofolate Cyclohydrolase | H2O + "5,10-Methenyltetrahydrofolic acid" <-> 10-Formyltetrahydrofolate + Hydrogen Ion | cytosol | 3.5.4.9 | MTHFD1L or MTHFD2 | -
"5, 6, 7, 8-Tetrahydrofolate:NAD+ Oxidoreductase" | Hydrogen Ion + NADH + Dihydrofolic acid -> NAD + Tetrahydrofolic acid | cytosol | 1.5.1.3 | DHFR | -
Methylenetetrahydrofolate Dehydrogenase (NAD) | NAD + "5,10-Methylene-THF" <-> NADH + "5,10-Methenyltetrahydrofolic acid" | cytosol | 1.5.1.5 | MTHFD2 | -
Dihydrofolate:NAD+ Oxidoreductase | NAD + Dihydrofolic acid <-> NADH + Folic acid | cytosol | 1.5.1.3 | DHFR | -
Folate Reductase | NADPH + Folic acid -> NADP + Dihydrofolic acid | cytosol | 1.5.1.3 | DHFR | -

Genes: ALDH1L1, ALDH1L2, MTHFD1L, MTHFD1, MTHFD2, DHFR, FPGS, GGH, MTHFR

Subsystem: Folate metabolism